Lactobacillus reuteri strain ZLR003 (Tjmoutinho/Lactobacillus): alpha-Linolenic acid metabolism
Organism: Limosilactobacillus reuteri
3 reactions and 1 gene.
The model file names no subsystems; reactions are grouped by the subsystem or pathway that their identifiers have in BiGG, VMH, KEGG or MetaCyc, so a group may be only a fragment of its pathway.

reaction | equation | compartment | EC | gene rule | PMID
rxn07680 | NAD + 3-Hydroxy-OPC8-CoA <-> NADH + H+ + 3-Oxo-OPC8-CoA | cytosol | 1.1.1.211, 1.1.1.35 | 1598__SBML_DOToSBML_DOT__peg_._1101 | -
rxn07688 | NAD + 3-Hydroxy-OPC4-CoA <-> NADH + H+ + 3-Oxo-OPC4-CoA | cytosol | 1.1.1.211, 1.1.1.35 | 1598__SBML_DOToSBML_DOT__peg_._1101 | -
rxn07684 | NAD + 3-Hydroxy-OPC6-CoA <-> NADH + H+ + 3-Oxo-OPC6-CoA | cytosol | 1.1.1.211, 1.1.1.35 | 1598__SBML_DOToSBML_DOT__peg_._1101 | -